One subsystem of GCA_000156175.1 (dienerlab/2026_strain_course), a genome-scale metabolic model of an organism or community that the file does not name: 23 reactions and 1 gene.

reaction | equation | compartment | EC | gene rule | PMID
Ethanol:NAD+ oxidoreductase | NAD + Ethanol <=> H+ + NADH + Acetaldehyde | cytosol | 1.1.1.1 | GG692710_1_471 | -
Acetaldehyde:NAD+ oxidoreductase | H2O + NAD + Acetaldehyde => 2 H+ + NADH + Acetate | cytosol | 1.2.1.3 | GG692710_1_471 | -
3-aminopropanal:NAD+ oxidoreductase | 2 H+ + NADH + beta-Alanine <=> H2O + NAD + 3-Aminopropanal | cytosol | 1.2.1.3 | GG692710_1_471 | -
Glycerol:NAD+ oxidoreductase | NAD + Glycerol <=> H+ + NADH + D-Glyceraldehyde | cytosol | 1.1.1.1 | GG692710_1_471 | -
Retinol:NAD+ oxidoreductase | NAD + Retinol <=> H+ + NADH + Retinal | cytosol | 1.1.1.1 | GG692710_1_471 | -
(R)-Mevalonate:NAD+ oxidoreductase | NADH + Mevaldate => NAD + Mevalonic acid | cytosol | 1.1.1.1 | GG692710_1_471 | -
Propane-1,3-diol:NAD+ 1-oxidoreductase | H+ + NADH + Propanal <=> NAD + Optal | cytosol | 1.1.1.1 | GG692710_1_471 | -
Phenylethylalcohol:NAD+ oxidoreductase | NAD + 2-phenylethanol <=> H+ + NADH + alpha-Tolualdehyde | cytosol | 1.1.1.1 | GG692710_1_471 | -
3,4-Dihydroxyphenylacetaldehyde:NAD+ oxidoreductase | H2O + NAD + Protocatechuatealdehyde <=> 2 H+ + NADH + Homoprotocatechuate | cytosol | 1.2.1.3 | GG692710_1_471 | -
4-Hydroxyphenylethanol:NAD+ oxidoreductase | NAD + Tyrosol <=> H+ + NADH + 4-Hydroxyphenylacetaldehyde | cytosol | 1.1.1.1 | GG692710_1_471 | -
rxn03282 | NAD + 5beta-Cholestane-3alpha,7alpha,26-triol <=> H+ + NADH + 3alpha,7alpha-Dihydroxy-5beta-cholestan-26-al | cytosol | 1.1.1.1 | GG692710_1_471 | -
3,4-Dihydroxyphenylethyleneglycol:NAD+ oxidoreductase | NAD + 3,4-Dihydroxyphenylethyleneglycol <=> H+ + NADH + 3,4-Dihydroxymandelaldehyde | cytosol | 1.1.1.1 | GG692710_1_471 | -
3,4-Dihydroxymandelaldehyde:NAD+ oxidoreductase | H2O + NAD + 3,4-Dihydroxymandelaldehyde <=> 2 H+ + NADH + Dihydroxymandelic acid | cytosol | 1.2.1.3 | GG692710_1_471 | -
3-Methoxy-4-hydroxyphenylglycolaldehyde:NAD+ oxidoreductase | H2O + NAD + 3-Methoxy-4-hydroxyphenylglycolaldehyde <=> 2 H+ + NADH + Vanillylmandelic acid | cytosol | 1.2.1.3 | GG692710_1_471 | -
3-Methylbutanol:NAD(P) oxidoreductase | NAD + Isoamyl alcohol <=> H+ + NADH + 3-Methylbutanal | cytosol | 1.1.1.1 | GG692710_1_471 | -
1-hydroxymethylnaphthalene:NAD+ oxidoreductase | NAD + 1-Naphthalenemethanol <=> H+ + NADH + 1-Naphthaldehyde | cytosol | 1.1.1.1 | GG692710_1_471 | -
(2-naphthyl)methanol:NAD+ oxidoreductase | NAD + (2-Naphthyl)methanol <=> H+ + NADH + 2-Naphthaldehyde | cytosol | 1.1.1.1 | GG692710_1_471 | -
Trichloroethanol:NAD+ oxidoreductase | H+ + NADH + Chloral hydrate => H2O + NAD + Trichloroethanol | cytosol | 1.1.1.1 | GG692710_1_471 | -
alcophosphamide:NAD+ oxidoreductase | H+ + NADH + Aldophosphamide <=> NAD + Alcophosphamide | cytosol | 1.1.1.1 | GG692710_1_471 | -
2-phenyl-1,3-propanediol monocarbamate:NAD+ oxidoreductase | NAD + 2-Phenyl-1,3-propanediol monocarbamate <=> H+ + NADH + 3-Carbamoyl-2-phenylpropionaldehyde | cytosol | 1.1.1.1 | GG692710_1_471 | -
4-hydroxy-5-phenyltetrahydro-1,3-oxazin-2-one:NAD+ oxidoreductase | NAD + 4-Hydroxy-5-phenyltetrahydro-1,3-oxazin-2-one <=> H+ + NADH + 5-Phenyl-1,3-oxazinane-2,4-dione | cytosol | 1.1.1.1 | GG692710_1_471 | -
trans-3-Chloro-2-propene-1-ol:NAD+ oxidoreductase | NAD + trans-3-Chloro-2-propene-1-ol <=> H+ + NADH + 3-Chloroallyl aldehyde | cytosol | 1.1.1.1 | GG692710_1_471 | -
cis-3-Chloro-2-propene-1-ol:NAD+ oxidoreductase | NAD + cis-3-Chloro-2-propene-1-ol <=> H+ + NADH + cis-3-Chloroallyl aldehyde | cytosol | 1.1.1.1 | GG692710_1_471 | -

Subsystem: L-tryptophan degradation V (side chain pathway)